AGORA2 Streptococcus agalactiae GB00893: Purine synthesis
Organism: Streptococcus agalactiae GB00893
11 reactions and 11 genes.

1. adenylsuccinate lyase (ADSL1r), EC 4.3.2.2
   N6-(1,2-Dicarboxyethyl)-AMP ⇌ AMP + Fumarate  (cytosol)
   Genes: (SAG0348_RS114750 or WP_000572890.1) or (WP_000572890.1 or SAG0348_RS114750)

2. adenylosuccinate lyase (ADSL2r), EC 4.3.2.2
   (S)-2-[5-Amino-1-(5-phospho-D-ribosyl)imidazole-4-carboxamido]succinate ⇌ 5-Amino-1-(5-Phospho-D-ribosyl)imidazole-4-carboxamide + Fumarate  (cytosol)
   Genes: (SAG0348_RS114750 or WP_000572890.1) or (WP_000572890.1 or SAG0348_RS114750)

3. Phosphoribosylaminoimidazolecarboxamide Formyltransferase (AICART), EC 2.1.2.3
   10-Formyltetrahydrofolate + 5-Amino-1-(5-Phospho-D-ribosyl)imidazole-4-carboxamide ⇌ 5-Formamido-1-(5-phospho-D-ribosyl)imidazole-4-carboxamide + 5,6,7,8-Tetrahydrofolate  (cytosol)
   Genes: 1154939.3.1328_12.peg

4. IMP Cyclohydrolase (IMPC), EC 2.1.2.3, 3.5.4.10
   H2O + IMP ⇌ 5-Formamido-1-(5-phospho-D-ribosyl)imidazole-4-carboxamide  (cytosol)
   Genes: 1154939.3.1328_12.peg

5. Glutamine Phosphoribosyldiphosphate Amidotransferase (GLUPRT), EC 2.4.2.14
   L-glutamine + H2O + 5-Phospho-alpha-D-ribose 1-diphosphate → L-glutamate + Diphosphate + 5-Phospho-beta-D-ribosylamine  (cytosol)
   Genes: 1154939.3.1332.peg

6. phosphoribosylglycinamide synthetase (PRAGS), EC 6.3.4.13
   ATP + Glycine + 5-Phospho-beta-D-ribosylamine → ADP + N1-(5-Phospho-D-ribosyl)glycinamide + H+ + phosphate  (cytosol)
   Genes: 1154939.3.1315.peg

7. phosphoribosylglycinamide formyltransferase, irreversible (GARFTi), EC 2.1.2.2
   10-Formyltetrahydrofolate + N1-(5-Phospho-D-ribosyl)glycinamide → N2-Formyl-N1-(5-phospho-D-ribosyl)glycinamide + H+ + 5,6,7,8-Tetrahydrofolate  (cytosol)
   Genes: 1154939.3.1330_3.peg

8. Phosphoribosylformylglycinamidine Synthase (PRFGS), EC 6.3.5.3
   ATP + N2-Formyl-N1-(5-phospho-D-ribosyl)glycinamide + L-glutamine + H2O → ADP + 2-(Formamido)-N1-(5-phospho-D-ribosyl)acetamidine + L-glutamate + H+ + phosphate  (cytosol)
   Genes: 1154939.3.1333_5_6.peg or 1154939.3.1333_5_6.peg

9. phosphoribosylaminoimidazole synthase (PRAIS), EC 6.3.3.1
   ATP + 2-(Formamido)-N1-(5-phospho-D-ribosyl)acetamidine → ADP + 5-amino-1-(5-phospho-D-ribosyl)imidazole + 2 H+ + phosphate  (cytosol)
   Genes: 1154939.3.1331_8.peg

10. Phosphoribosylaminoimidazole carboxylase (AIRC4), EC 4.1.1.21
   5-amino-1-(5-phospho-D-ribosyl)imidazole + ATP + Bicarbonate → 5-amino-1-(5-phospho-D-ribosyl)imidazole-4-carboxylate + ADP + H+ + phosphate  (cytosol)
   Genes: 1154939.3.1313_15.peg or 1154939.3.1314_22.peg

11. phosphoribosylaminoimidazolesuccinocarboxamide synthase (PRASCSi), EC 6.3.2.6
   5-amino-1-(5-phospho-D-ribosyl)imidazole-4-carboxylate + L-aspartate + ATP → (S)-2-[5-Amino-1-(5-phospho-D-ribosyl)imidazole-4-carboxamido]succinate + ADP + H+ + phosphate  (cytosol)
   Genes: 1154939.3.1334_10.peg

Genes: SAG0348_RS114750, WP_000572890.1, 1154939.3.1328_12.peg, 1154939.3.1313_15.peg, 1154939.3.1314_22.peg, 1154939.3.1330_3.peg, 1154939.3.1332.peg, 1154939.3.1315.peg, 1154939.3.1331_8.peg, 1154939.3.1334_10.peg, 1154939.3.1333_5_6.peg